One subsystem of 203.100 (emmamglass/PATHGENN), a genome-scale metabolic model of Campylobacter rectus: 10 reactions and 13 genes.
The model file names no subsystems; reactions are grouped by the subsystem or pathway that their identifiers have in BiGG, VMH, KEGG or MetaCyc, so a group may be only a fragment of its pathway.
The model names genes by KEGG entries, such as cij:WG74_03375. These are probably homologs, not this organism's own genes.

- (3S)-3-Hydroxyadipyl-CoA ⇌ 5-Carboxy-2-pentenoyl-CoA + H2O in the cytosol. 2,3-Dehydroadipyl-Coa Hydratase (EC 4.2.1.17), encoded by cij:WG74_03375.
- Hippurate + H2O ⇌ Glycine + Benzoate in the cytosol. N-Benzoylglycine amidohydrolase (EC 3.5.1.32), encoded by psem:TO66_03785.
- 2-Hydroxy-6-ketononatrienedioate + H2O → Oxopent-4-enoate + H+ + Fumarate in the cytosol. 2-hydroxy-6-ketononotrienedioate hydrolase (EC 3.7.1.-, 3.7.1.14), encoded by crx:CRECT_1183.
- 2-Hydroxy-6-oxonona-2,4-diene-1,9-dioate + H2O → Succinate + H+ + Oxopent-4-enoate in the cytosol. 2-Hydroxy-6-Oxonona-2,4-Diene-1,9-Dioate Succinylhydrolase (EC 3.7.1.-, 3.7.1.14), encoded by crx:CRECT_1183.
- 2-Phenylacetamide + H2O + H+ ⇌ NH3 + PACT in the cytosol. 2-phenylacetamide amidohydrolase (EC 3.5.1.4), encoded by lagg:B0E33_10030.
- ATP + CoA + PACT → PPi + AMP + 2 H+ + Phenylacetyl-CoA in the cytosol. Phenylacetate-Coa Ligase (EC 6.2.1.30), encoded by dov:DSCO28_35770 or dba:Dbac_1405 or dalk:DSCA_28400.
- 2 Chinone + Phenylacetyl-CoA + H2O ⇌ Phenylglyoxylyl-CoA + 2 Quinol in the cytosol. phenylacetyl-CoA:quinone oxidoreductase (EC 1.17.5.1), encoded by azr:CJ010_12710 or shd:SUTH_01621 or tak:Tharo_1296.
- H2O + Phenylglyoxylyl-CoA → Benzoylformate + CoA + H+ in the cytosol. phenylglyoxylyl-CoA hydrolase (EC 3.1.2.25), encoded by azr:CJ010_12710 or shd:SUTH_01621 or tak:Tharo_1296.
- D-Phenylalanine + 2-Oxoglutarate ⇌ Phenylpyruvate + D-Glutamate in the cytosol. D-Phenylalanine:2-oxoglutarate aminotransferase (EC 2.6.1.21), encoded by crx:CRECT_0986.
- L-Glutamate + Phenylpyruvate ⇌ 2-Oxoglutarate + L-Phenylalanine in the cytosol. Phenylalanine Transaminase (EC 2.6.1.1, 2.6.1.5, 2.6.1.57), encoded by crx:CRECT_1133 or crx:CRECT_2083.

Subsystem: Phenylalanine metabolism